One carbon pool by folate in Parafilimonas terrae
Subsystem of 1465490.0 (lanl/friendlyNets), a genome-scale metabolic model of Parafilimonas terrae. It holds 6 reactions and 7 genes.
The model file names no subsystems; reactions are grouped by the subsystem or pathway that their identifiers have in BiGG, VMH, KEGG or MetaCyc, so a group may be only a fragment of its pathway.

- 5-Methyltetrahydrofolate + NADP <=> 5-10-Methylenetetrahydrofolate + NADPH + H+ in the cytosol. 5-methyltetrahydrofolate:NADP+ oxidoreductase (EC 1.5.1.20), encoded by MBE7204567.1.
- 5-Formyltetrahydrofolate + ATP => 5-10-Methenyltetrahydrofolate + ADP + Phosphate in the cytosol. 5-Formyltetrahydrofolate cyclo-ligase (ADP-forming) (EC 6.3.3.2), encoded by MBE7200849.1.
- N-Formyl-GAR + 2 H+ + Tetrahydrofolate <=> GAR + H2O + 5-10-Methenyltetrahydrofolate in the cytosol. rxn03005 (EC 2.1.2.2), encoded by MBE7197965.1 or MBE7203700.1.
- Tetrahydrofolate + ATP + Formate => 10-Formyltetrahydrofolate + ADP + Phosphate in the cytosol. Formate:tetrahydrofolate ligase (ADP-forming) (EC 6.3.4.3), encoded by MBE7204814.1.
- NADP + Tetrahydrofolate <=> NADPH + H+ + Dihydrofolate in the cytosol. 5,6,7,8-Tetrahydrofolate:NADP+ oxidoreductase (EC 1.5.1.3), encoded by MBE7199988.1 or MBE7198796.1.
- Dihydrofolate + NADP <=> Folate + NADPH + H+ in the cytosol. Dihydrofolate:NADP+ oxidoreductase (EC 1.5.1.3), encoded by MBE7199988.1 or MBE7198796.1.